# Propanoate metabolism - Acidovorax sp. JMULE5
KEGG pathway aciv00640
Organism: Acidovorax sp. JMULE5 (Prokaryotes > Bacteria > Betaproteobacteria > Acidovorax)
Genes are placed on KEGG's reference pathway by orthology. The organism may not use every step.
Only part of this genome's gene assignments is listed here.
Class: Metabolism > Carbohydrate metabolism

Reactions
- 3-Oxopropanoate => Acetyl-CoA. 3-Oxopropanoate + CoA + NAD+ <=> Acetyl-CoA + CO2 + NADH + H+ (R00705, EC 1.2.1.18, 1.2.1.27). Catalysed by malonate-semialdehyde dehydrogenase (acetylating) / methylmalonate-semialdehyde dehydrogenase: EXV95_16050.
- 3-Oxopropanoate => Acetyl-CoA. 3-Oxopropanoate + CoA + NADP+ <=> Acetyl-CoA + CO2 + NADPH + H+ (R00706, EC 1.2.1.18). Catalysed by malonate-semialdehyde dehydrogenase (acetylating) / methylmalonate-semialdehyde dehydrogenase: EXV95_16050.
- Oxaloacetate + Propanoyl-CoA <=> 2-Methylcitrate. 2-Methylcitrate + CoA <=> Propanoyl-CoA + Oxaloacetate + H2O (R00931, EC 2.3.3.5). Catalysed by 2-methylcitrate synthase: EXV95_05110.
- 2-Methyl-trans-aconitate <=> (Z)-But-2-ene-1,2,3-tricarboxylate (R11264, EC 5.3.3.-). Catalysed by 2-methylaconitate isomerase: prpF (EXV95_05125).
- (Z)-But-2-ene-1,2,3-tricarboxylate <=> (2S,3R)-3-Hydroxybutane-1,2,3-tricarboxylate. (2S,3R)-3-Hydroxybutane-1,2,3-tricarboxylate <=> (Z)-But-2-ene-1,2,3-tricarboxylate + H2O (R04425, EC 4.2.1.99). Catalysed by aconitate hydratase 2 / 2-methylisocitrate dehydratase: acnB (EXV95_00125).
- (2S,3R)-3-Hydroxybutane-1,2,3-tricarboxylate <=> Succinate. (2S,3R)-3-Hydroxybutane-1,2,3-tricarboxylate <=> Pyruvate + Succinate (R00409, EC 4.1.3.30). Catalysed by isocitrate/methylisocitrate lyase: aceA (EXV95_07085).
- Propanoyl-CoA <=> Propionyladenylate. Propionyladenylate + CoA <=> AMP + Propanoyl-CoA (R00926, EC 6.2.1.1). Catalysed by acetyl-CoA synthetase: acs (EXV95_01115).
- Propionyladenylate <=> Propanoate. ATP + Propanoate <=> Diphosphate + Propionyladenylate (R01354, EC 6.2.1.1). Catalysed by acetyl-CoA synthetase: acs.
- Enzyme N6-(dihydrolipoyl)lysine => Enzyme N6-(lipoyl)lysine. Enzyme N6-(dihydrolipoyl)lysine + NAD+ <=> Enzyme N6-(lipoyl)lysine + NADH + H+ (R07618, EC 1.8.1.4). Catalysed by dihydrolipoyl dehydrogenase: lpdA (EXV95_05865).
- Propanoate <=> Propanoyl-CoA. Acetyl-CoA + Propanoate <=> Acetate + Propanoyl-CoA (R00928, EC 2.8.3.1). Catalysed by propionate CoA-transferase: EXV95_14560.
- 3-Oxopropanoate <=> beta-Alanine. L-Alanine + 3-Oxopropanoate <=> Pyruvate + beta-Alanine (R00907, EC 2.6.1.18). Catalysed by beta-alanine--pyruvate transaminase: EXV95_16045.
- Acetyl-CoA => Malonyl-CoA. ATP + Acetyl-CoA + HCO3- <=> ADP + Orthophosphate + Malonyl-CoA (R00742, EC 6.4.1.2). Catalysed by acetyl-CoA carboxylase, biotin carboxylase subunit: accC (EXV95_11900); acetyl-CoA carboxylase carboxyl transferase subunit beta: EXV95_09480.
- (S)-Methylmalonate semialdehyde => Propanoyl-CoA. (S)-Methylmalonate semialdehyde + CoA + NAD+ <=> Propanoyl-CoA + CO2 + NADH + H+ (R00935, EC 1.2.1.27). Catalysed by malonate-semialdehyde dehydrogenase (acetylating) / methylmalonate-semialdehyde dehydrogenase: EXV95_16050.
- Succinate <=> Succinyl-CoA. ATP + Succinate + CoA <=> ADP + Orthophosphate + Succinyl-CoA (R00405, EC 6.2.1.5). Catalysed by succinyl-CoA synthetase alpha subunit: sucD (EXV95_15420).
- Methylglyoxal => Hydroxyacetone. Methylglyoxal + NADPH + H+ <=> Hydroxyacetone + NADP+ (R02528, EC 1.1.1.-). Catalysed by NADP-dependent alcohol dehydrogenase: EXV95_19450.
- (S)-Lactate <=> Lactoyl-CoA. Lactoyl-CoA + Propanoate <=> (S)-Lactate + Propanoyl-CoA (R01449, EC 2.8.3.1). Catalysed by propionate CoA-transferase: EXV95_14560.
